One subsystem of 1217648.3 (emmamglass/ProbioticsAndWomensHealth), a genome-scale metabolic model of Acinetobacter beijerinckii CIP 110307: 6 reactions and 12 genes.
The model file names no subsystems; reactions are grouped by the subsystem or pathway that their identifiers have in BiGG, VMH, KEGG or MetaCyc, so a group may be only a fragment of its pathway.
Gene identifiers with a prefix, such as ajn:BVL33_14005, appear to be sequence matches in KEGG and can belong to other species.

1. Phosphoadenylyl-Sulfate Reductase (Thioredoxin), EC 1.8.4.8
   3-phosphoadenylylsulfate + trdrd ⇌ Adenosine 3-5-bisphosphate + H+ + Sulfite + trdox  (cytosol)
   Genes: ajn:BVL33_14005 or mmyr:MXMO3_01509 or tha:TAM4_1044

2. alkanesulfonate, reduced-FMN:oxygen oxidoreductase, EC 1.14.14.5
   Alkanesulfonate + O2 + FMNH2 ⇌ H2O + FMN + Sulfite + RCHO  (cytosol)
   Genes: gbe:GbCGDNIH1_2420 or hoh:Hoch_2460 or pam:PANA_1376 or ads:FPL17_15265 or non:NOS3756_51530 or ajn:BVL33_01120

3. thiosulfate:cyanide sulfurtranserase, EC 2.8.1.1
   HCN + H2S2O3 ⇌ Thiocyanate + H+ + Sulfite  (cytosol)
   Genes: ahl:AHTJS_00450

4. 3'-Phospho-5'-Adenylyl Sulfate 3'-Phosphohydrolase, EC 3.1.3.7
   H2O + 3-phosphoadenylylsulfate → Phosphate + APS  (cytosol)
   Genes: ads:FPL17_07385

5. L-Homocysteine Hydrogen-Sulfide-Lyase (Deaminating; 2-Oxobutanoate-Forming), EC 4.4.1.2
   H2O + Homocysteine → NH3 + H+ + 2-Oxobutyrate + H2S  (cytosol)

6. hydrogen-sulfide:flavocytochrome c oxidoreductase, EC 1.8.2.3
   2 Cytochrome c3+ + H2S ⇌ S + 2 Cytochrome c2+ + H+  (cytosol)
   Genes: mmai:sS8_1791

Subsystem: Sulfur metabolism